One subsystem of 1475-2859-12-118-s6 (pvilaca/metabolicmodels), a genome-scale metabolic model of an organism or community that the file does not name: 56 reactions and 43 genes.

- 5-amino-1-(5-phospho-D-ribosyl)imidazole => 5-hydroxybenzimidazole + Formate + Ammonium + Phosphate in the cytosol. 5-hydroxybenzimidazole synthase, no gene assigned.
- 5-hydroxybenzimidazole + 2 S-Adenosyl-L-methionine + NADPH => 2 S-Adenosyl-L-homocysteine + 5,6-Dimethylbenzimidazole + H+ + H2O + NADP+ in the cytosol. 5-hydroxybenzimidazole methyltransferase, no gene assigned.
- 5,6-Dimethylbenzimidazole + Nicotinate D-ribonucleotide => N1-(5-Phospho-alpha-D-ribosyl)-5,6-dimethylbenzimidazole + H+ + Nicotinate in the cytosol. Nicotinate-nucleotide dimethylbenzimidazole phosphoribosyltransferase (EC 2.4.2.21), encoded by CLJU_c31940.
- apoprotein + CoA => acyl carrier protein + H+ + Adenosine 3',5'-bisphosphate in the cytosol. acyl-carrier protein synthase (EC 2.7.8.7), encoded by CLJU_c03000.
- 5-Amino-6-(5'-phosphoribosylamino)uracil + H+ + NADPH => 5-Amino-6-(5'-phosphoribitylamino)uracil + NADP+ in the cytosol. 5-amino-6-(5-phosphoribosylamino)uracil reductase (EC 1.1.1.193), encoded by CLJU_c22090.
- ATP + Biotin + H+ => Biotinyl-5'-AMP + Diphosphate in the cytosol. biotin-[acetyl-CoA-carboxylase] ligase (EC 6.2.1.11, 6.3.4.10, 6.3.4.11), encoded by CLJU_c26660.
- ATP + Cobinamide + H+ <=> Adenosyl cobinamide + Inorganic triphosphate in the cytosol. Cobinamide adenyltransferase (EC 2.5.1.17), encoded by CLJU_c31820.
- Adenosyl cobinamide + ATP => Adenosyl cobinamide phosphate + ADP + H+ in the cytosol. Adenosyl cobinamide kinase (EC 2.7.1.156), encoded by CLJU_c35520.
- Adenosyl cobinamide phosphate + GTP + H+ => Adenosine-GDP-cobinamide + Diphosphate in the cytosol. Adenosyl cobinamide phosphate guanyltransferase (EC 2.7.7.62), encoded by CLJU_c35520.
- Adenosine-GDP-cobinamide + N1-(alpha-D-ribosyl)-5,6-dimethylbenzimidazole => Adenosylcobalamin + GMP + H+ in the cytosol. Adenosylcobalamin 5'-phosphate synthase (EC 2.7.8.26), encoded by CLJU_c35530.
- ATP + Cob(I)alamin + H+ <=> Adenosylcobalamin + Inorganic triphosphate in the cytosol. cob(I)alamin adenosyltransferase (EC 2.5.1.17), encoded by CLJU_c31820.
- cobalt-precorrin 8 <=> Cobyrinate in the cytosol. precorrin-8X methylmutase (EC 5.4.99.60), encoded by CLJU_c31930.
- 2 ATP + Cobyrinate + 2 L-Glutamine + H2O => 2 ADP + Cob(II)yrinate a,c diamide + 2 L-Glutamate + H+ + Diphosphate in the cytosol. Cob(II)yrinate a,c-diamide synthase (glutamine-hydrolysing), encoded by CLJU_c31950.
- 2 Cob(II)yrinate a,c diamide + NADH => 2 Cob(I)yrinate a,c diamide + H+ + NAD+ in the cytosol. cob(II)yrinic acid a,c-diamide reductase, no gene assigned.
- ATP + Cob(I)yrinate a,c diamide + H+ => Adenosyl cobyrinate diamide + Inorganic triphosphate in the cytosol. cob(I)yrinic acid a,c-diamide adenosyltransferase (EC 2.5.1.17), encoded by CLJU_c31820.
- Adenosyl cobyrinate diamide + 4 ATP + 4 L-Glutamine + 4 H2O => adenosyl-cobyric acid + 4 ADP + 4 L-Glutamate + 4 H+ + 4 Phosphate in the cytosol. adenosylcobyric acid synthase (glutamine-hydrolysing) (EC 6.3.5.10), encoded by CLJU_c32020.
- adenosyl-cobyric acid + 1-Aminopropan-2-ol + ATP => Adenosyl cobinamide + ADP + H+ + Phosphate in the cytosol. adenosylcobinamide-phosphate synthase (EC 6.3.1.10), encoded by CLJU_c32010.
- adenosyl-cobyric acid + D-1-Aminopropan-2-ol O-phosphate + ATP => Adenosyl cobinamide phosphate + ADP + H+ + Phosphate in the cytosol. adenosylcobinamide-phosphate synthase (EC 6.3.1.10), encoded by CLJU_c32010.
- ATP + Dihydropteroate + L-Glutamate => ADP + 7,8-Dihydrofolate + H+ + Phosphate in the cytosol. dihydrofolate synthase (EC 6.3.2.12, 6.3.2.17), encoded by CLJU_c34680.
- 7,8-Dihydrofolate + H+ + NADPH <=> NADP+ + 5,6,7,8-Tetrahydrofolate in the cytosol. dihydrofolate reductase (EC 1.5.1.3), encoded by CLJU_c24490.
- ATP + L-Glutamate + tRNA (Glu) => AMP + L-Glutamyl-tRNA(Glu) + Diphosphate in the cytosol. Glutamyl-tRNA synthetase (EC 6.1.1, 6.1.1.17, 6.1.1.24), encoded by CLJU_c13390.
- L-Glutamyl-tRNA(Glu) + H+ + NADPH => L-Glutamate 1-semialdehyde + NADP+ + tRNA (Glu) in the cytosol. glutamyl-tRNA reductase (EC 1.2.1.70), encoded by CLJU_c04480.
- L-Glutamate 1-semialdehyde <=> 5-Amino-4-oxopentanoate in the cytosol. glutamate-1-semialdehyde aminotransferase (EC 5.4.3.8), encoded by CLJU_c04490.
- 2 5-Amino-4-oxopentanoate => H+ + 2 H2O + Porphobilinogen in the cytosol. porphobilinogen synthase (EC 4.2.1.24), encoded by CLJU_c31960.
- H2O + 4 Porphobilinogen => Hydroxymethylbilane + 4 Ammonium in the cytosol. hydroxymethylbilane synthase (EC 2.5.1.61, 4.3.1.8), encoded by CLJU_c31980.
- Hydroxymethylbilane => H2O + Uroporphyrinogen III in the cytosol. uroporphyrinogen-III synthase (EC 4.2.1.75), encoded by CLJU_c31970.
- 2 S-Adenosyl-L-methionine + Uroporphyrinogen III => 2 S-Adenosyl-L-homocysteine + dihydrosirohydrochlorin + H+ in the cytosol. uroporphyrinogen methyltransferase (EC 2.1.1.107), encoded by CLJU_c31970.
- Co2+ + dihydrosirohydrochlorin => cobalt-precorrin 2 + 3 H+ in the cytosol. sirohydrochlorin cobaltochelatase (EC 4.99.1.3), encoded by CLJU_c31850.
- S-Adenosyl-L-methionine + cobalt-precorrin 2 => S-Adenosyl-L-homocysteine + cobalt-precorrin 3 + H+ in the cytosol. precorrin-2 C20-methyltransferase (EC 2.1.1.151), encoded by CLJU_c31890.
- S-Adenosyl-L-methionine + cobalt-precorrin 3 => S-Adenosyl-L-homocysteine + cobalt-precorrin 4 in the cytosol. precorrin-3B C17-methyltransferase (EC 2.1.1.131), encoded by CLJU_c31860.
- S-Adenosyl-L-methionine + cobalt-precorrin 4 => S-Adenosyl-L-homocysteine + cobalt-precorrin 5 + H+ in the cytosol. precorrin-4 C11-methyltransferase (EC 2.1.1.133), encoded by CLJU_c31880.
- S-Adenosyl-L-methionine + cobalt-precorrin 5 + H2O => Acetaldehyde + S-Adenosyl-L-homocysteine + cobalt-precorrin 6 + H+ in the cytosol. precorrin-5 C1-methyltransferase (EC 2.1.1.-), encoded by CLJU_c31920 and CLJU_c31870.
- cobalt-precorrin 6 + H+ + NADPH => cobalt-dihydro-precorrin 6 + NADP+ in the cytosol. precorrin-6A reductase (EC 1.3.1.54), encoded by CLJU_c31840.
- D-Ribulose 5-phosphate => 3,4-dihydroxy-2-butanone 4-phosphate + Formate + H+ in the cytosol. 3,4-Dihydroxy-2-butanone-4-phosphate synthase (EC 4.1.99.12), encoded by CLJU_c22070.
- 4-(1-D-Ribitylamino)-5-aminouracil + 3,4-dihydroxy-2-butanone 4-phosphate => 6,7-Dimethyl-8-(1-D-ribityl)lumazine + 2 H2O + Phosphate in the cytosol. riboflavin synthase (EC 2.5.1.78, 2.5.1.9), encoded by CLJU_c22060.
- Glyceraldehyde 3-phosphate + H+ + Pyruvate => CO2 + 1-deoxy-D-xylulose 5-phosphate in the cytosol. 1-deoxy-D-xylulose 5-phosphate synthase (EC 2.2.1.7), encoded by CLJU_c11160.
- 1-deoxy-D-xylulose 5-phosphate + H+ + NADPH => 2-C-methyl-D-erythritol 4-phosphate + NADP+ in the cytosol. 1-deoxy-D-xylulose reductoisomerase (EC 1.1.1.267), encoded by CLJU_c13080.
- 2-C-methyl-D-erythritol 4-phosphate + CTP + H+ => 4-(cytidine 5'-diphospho)-2-C-methyl-D-erythritol + Diphosphate in the cytosol. 2-C-methyl-D-erythritol 4-phosphate cytidylyltransferase (EC 2.7.7.60), encoded by CLJU_c41280.
- 4-(cytidine 5'-diphospho)-2-C-methyl-D-erythritol + ATP => 2-phospho-4-(cytidine 5'-diphospho)-2-C-methyl-D-erythritol + ADP + H+ in the cytosol. 4-(cytidine 5'-diphospho)-2-C-methyl-D-erythritol kinase (EC 2.7.1.148), encoded by CLJU_c02110.
- 2-phospho-4-(cytidine 5'-diphospho)-2-C-methyl-D-erythritol => 2-C-methyl-D-erythritol 2,4-cyclodiphosphate + CMP in the cytosol. 2-C-methyl-D-erythritol 2,4-cyclodiphosphate synthase (EC 4.6.1.12), encoded by CLJU_c01570.
- Folate + NADPH => 7,8-Dihydrofolate + NADP+ in the cytosol. folate reductase (EC 1.5.1.3), encoded by CLJU_c24490.
- GTP + H2O => 2-Amino-4-hydroxy-6-(erythro-1,2,3-trihydroxypropyl)dihydropteridine triphosphate + Formate + H+ in the cytosol. GTP cyclohydrolase I (EC 3.5.4.16), encoded by CLJU_c06350.
- 4-Amino-5-hydroxymethyl-2-methylpyrimidine + ATP => 4-Amino-2-methyl-5-phosphomethylpyrimidine + ADP + H+ in the cytosol. hydroxymethylpyrimidine kinase (ATP) (EC 2.7.1.49), encoded by CLJU_c33040.
- 4-Amino-2-methyl-5-phosphomethylpyrimidine + ATP => 2-Methyl-4-amino-5-hydroxymethylpyrimidine diphosphate + ADP in the cytosol. phosphomethylpyrimidine kinase (EC 2.7.4.7), encoded by CLJU_c33040.
- ATP + NAD+ => ADP + H+ + NADP+ in the cytosol. NAD kinase (EC 2.7.1.23), encoded by CLJU_c11180.
- ATP + Deamino-NAD+ + Ammonium => AMP + H+ + NAD+ + Diphosphate in the cytosol. NAD synthase (nh3) (EC 6.3.1.5, 6.3.5.1), encoded by CLJU_c06920.
- ATP + Deamino-NAD+ + L-Glutamine + H2O => AMP + L-Glutamate + H+ + NAD+ + Diphosphate in the cytosol. NAD synthase (glutamine-hydrolysing) (EC 6.3.5.1), encoded by CLJU_c06920.
- H2O + Nicotinamide => Nicotinate + Ammonium in the cytosol. nicotinamidase (EC 3.5.1.19), encoded by CLJU_c23150.
- NAD+ + Pyridoxine 5'-phosphate => H+ + NADH + Pyridoxal 5'-phosphate in the cytosol. pyridoxine 5'-phosphate oxidase (anaerboic, no gene assigned.
- ATP + L-Phenylalanine + tRNA(Phe) => AMP + L-Phenylalanyl-tRNA(Phe) + Diphosphate in the cytosol. Phenylalanyl-tRNA synthetase (EC 6.1.1.20), encoded by CLJU_c34420.
- Dihydroxyacetone phosphate + Iminoaspartate => 2 H2O + Phosphate + Quinolinate in the cytosol. quinolinate synthase (EC 2.5.1.72), encoded by CLJU_c24430.
- ATP + Riboflavin => ADP + FMN + H+ in the cytosol. riboflavin kinase (EC 2.7.1.26), encoded by CLJU_c13190.
- ATP + FMN + H+ => FAD + Diphosphate in the cytosol. FMN adenylyltransferase (EC 2.7.7.2), encoded by CLJU_c13190.
- H+ + L-Threonine O-3-phosphate => D-1-Aminopropan-2-ol O-phosphate + CO2 in the cytosol. threonine-phosphate decarboxylase, encoded by CLJU_c32000.
- ATP + Thiamin => ADP + H+ + Thiamin monophosphate in the cytosol. thiamine kinase (EC 2.7.1.89), encoded by CLJU_c01390.
- ATP + Thiamin monophosphate => ADP + Thiamine diphosphate in the cytosol. thiamine-phosphate kinase (EC 2.7.4.16), no gene assigned.

Subsystem: Vitamins & Cofactor Biosynthesis